2-Oxocarboxylic acid metabolism - Balearica regulorum gibbericeps (East African grey crowned-crane)
KEGG pathway breg01210
Organism: Balearica regulorum gibbericeps (East African grey crowned-crane) (Eukaryotes > Animals > Birds > other Neoaves)
The steps and any description are KEGG's general ones. This genome's genes are matched to them by orthology.
Only part of this genome's gene assignments is listed here.
Class: Pathway map

## Citrate cycle, first carbon oxidation, oxaloacetate => 2-oxoglutarate (module M00010, partly present)
Step 1: Oxaloacetate + Acetyl-CoA => Citrate. Reaction R00351.
Step 2: Citrate => Isocitrate. Citrate <=> cis-Aconitate + H2O (R01325, EC 4.2.1.3). Catalysed by aconitate hydratase: ACO2 (104629683), ACO1 (104640454). Then: Isocitrate <=> cis-Aconitate + H2O (R01900, EC 4.2.1.3). Catalysed by aconitate hydratase: ACO2, ACO1. Alternatively: Citrate <=> Isocitrate (R01324, EC 4.2.1.3). Catalysed by aconitate hydratase: ACO2, ACO1.
Step 3: Isocitrate => 2-Oxoglutarate. Isocitrate + NADP+ <=> Oxalosuccinate + NADPH + H+ (R01899, EC 1.1.1.42). Catalysed by isocitrate dehydrogenase: IDH1 (104630248). Then: Oxalosuccinate <=> 2-Oxoglutarate + CO2 (R00268, EC 1.1.1.42). Catalysed by isocitrate dehydrogenase: IDH1. Alternatively: Isocitrate + NADP+ <=> 2-Oxoglutarate + CO2 + NADPH + H+ (R00267, EC 1.1.1.42). Catalysed by isocitrate dehydrogenase: IDH1. Alternatively: Isocitrate + NAD+ <=> 2-Oxoglutarate + CO2 + NADH + H+ (R00709, EC 1.1.1.41). Catalysed by isocitrate dehydrogenase (NAD+): IDH3A (104629041), IDH3B (104637394).

## Further reactions
3-Methyl-2-oxobutanoic acid <=> L-Valine. L-Valine + 2-Oxoglutarate <=> 3-Methyl-2-oxobutanoic acid + L-Glutamate (R01214, EC 2.6.1.42). Catalysed by branched-chain amino acid aminotransferase: BCAT1 (104643101).
(S)-3-Methyl-2-oxopentanoic acid <=> L-Isoleucine. L-Isoleucine + 2-Oxoglutarate <=> (S)-3-Methyl-2-oxopentanoic acid + L-Glutamate (R02199, EC 2.6.1.42). Catalysed by branched-chain amino acid aminotransferase: BCAT1.
N-Acetylornithine => L-Ornithine. N-Acetylornithine + H2O <=> Acetate + L-Ornithine (R00669, EC 3.5.1.14). Catalysed by aminoacylase: ACY1 (104633629).
2-Oxoglutarate <=> L-Glutamate. L-Alanine + 2-Oxoglutarate <=> Pyruvate + L-Glutamate (R00258, EC 2.6.1.2). Catalysed by alanine transaminase: GPT2 (104630166).
Links 2-Oxoglutarate + L-Phenylalanine and L-Glutamate + Phenylpyruvate. L-Phenylalanine + 2-Oxoglutarate <=> Phenylpyruvate + L-Glutamate (R00694, EC 2.6.1.1). Catalysed by aspartate aminotransferase, cytoplasmic: GOT1 (104638033); aspartate aminotransferase, mitochondrial: GOT2 (104630098).
Links 2-Oxoglutarate + L-Tyrosine and L-Glutamate + 3-(4-Hydroxyphenyl)pyruvate. L-Tyrosine + 2-Oxoglutarate <=> 3-(4-Hydroxyphenyl)pyruvate + L-Glutamate (R00734, EC 2.6.1.1). Catalysed by aspartate aminotransferase, cytoplasmic: GOT1; aspartate aminotransferase, mitochondrial: GOT2.
2-Oxoglutarate => Succinyl-CoA. 2-Oxoglutarate + CoA + NAD+ <=> Succinyl-CoA + CO2 + NADH + H+ (R08549, EC 1.2.1.105). Catalysed by 2-oxoglutarate dehydrogenase E1 component: OGDH (104631895), OGDHL (104639390); dihydrolipoyl dehydrogenase: DLD (104638967); 2-oxoglutarate dehydrogenase E2 component (dihydrolipoamide succinyltransferase): DLST (104640838).
2-Oxoadipate => Glutaryl-CoA. 2-Oxoadipate + CoA + NAD+ <=> Glutaryl-CoA + CO2 + NADH + H+ (R01933, EC 1.2.1.-). Catalysed by dihydrolipoyl dehydrogenase: DLD; 2-oxoglutarate dehydrogenase E2 component (dihydrolipoamide succinyltransferase): DLST; 2-oxoadipate dehydrogenase E1 component: DHTKD1 (104629106).
2-Oxoadipate <=> L-2-Aminoadipate. L-2-Aminoadipate + 2-Oxoglutarate <=> 2-Oxoadipate + L-Glutamate (R01939, EC 2.6.1.39). Catalysed by kynurenine/2-aminoadipate aminotransferase: AADAT (104632416).
Pyruvate => Acetyl-CoA. Pyruvate + CoA + NAD+ <=> Acetyl-CoA + CO2 + NADH + H+ (R00209, EC 1.2.1.104). Catalysed by pyruvate dehydrogenase E1 component subunit alpha: PDHA1 (104632542); pyruvate dehydrogenase E1 component subunit beta: PDHB (104642681); dihydrolipoyl dehydrogenase: DLD; pyruvate dehydrogenase E2 component (dihydrolipoyllysine-residue acetyltransferase): DLAT (104633193).
3-Methyl-2-oxobutanoic acid => 2-Methylpropanoyl-CoA. 3-Methyl-2-oxobutanoic acid + CoA + NAD+ <=> 2-Methylpropanoyl-CoA + CO2 + NADH + H+ (R01210, EC 1.2.1.25). Catalysed by 2-oxoisovalerate dehydrogenase E1 component subunit beta: BCKDHB (104633800); dihydrolipoyl dehydrogenase: DLD; 2-oxoisovalerate dehydrogenase E2 component (dihydrolipoyl transacylase): DBT (104636944).
2-Oxobutanoate <=> (S)-2-Aminobutanoate. (S)-2-Aminobutanoate + 2-Oxoglutarate <=> 2-Oxobutanoate + L-Glutamate (R10991, EC 2.6.1.42). Catalysed by branched-chain amino acid aminotransferase: BCAT1.
(S)-3-Methyl-2-oxopentanoic acid => (S)-2-Methylbutanoyl-CoA. (S)-3-Methyl-2-oxopentanoic acid + CoA + NAD+ <=> (S)-2-Methylbutanoyl-CoA + CO2 + NADH + H+ (R03171, EC 1.2.1.25). Catalysed by 2-oxoisovalerate dehydrogenase E1 component subunit beta: BCKDHB; dihydrolipoyl dehydrogenase: DLD; 2-oxoisovalerate dehydrogenase E2 component (dihydrolipoyl transacylase): DBT.
Oxaloacetate <=> L-Aspartate. L-Aspartate + 2-Oxoglutarate <=> Oxaloacetate + L-Glutamate (R00355, EC 2.6.1.1). Catalysed by aspartate aminotransferase, cytoplasmic: GOT1; aspartate aminotransferase, mitochondrial: GOT2.
4-Methyl-2-oxopentanoate <=> L-Leucine. L-Leucine + 2-Oxoglutarate <=> 4-Methyl-2-oxopentanoate + L-Glutamate (R01090, EC 2.6.1.42). Catalysed by branched-chain amino acid aminotransferase: BCAT1.
4-Methyl-2-oxopentanoate => 3-Methylbutanoyl-CoA. 4-Methyl-2-oxopentanoate + CoA + NAD+ <=> 3-Methylbutanoyl-CoA + CO2 + NADH + H+ (R01651, EC 1.2.1.25). Catalysed by 2-oxoisovalerate dehydrogenase E1 component subunit beta: BCKDHB; dihydrolipoyl dehydrogenase: DLD; 2-oxoisovalerate dehydrogenase E2 component (dihydrolipoyl transacylase): DBT.
Links 2-Oxo-5-methylthiopentanoic acid and Homomethionine. 2-Oxo-5-methylthiopentanoic acid + L-Amino acid <=> Homomethionine + 2-Oxo acid (R08622, EC 2.6.1.-). Catalysed by branched-chain amino acid aminotransferase: BCAT1.
Links 2-Oxo-6-methylthiohexanoic acid and Dihomomethionine. 2-Oxo-6-methylthiohexanoic acid + L-Amino acid <=> Dihomomethionine + 2-Oxo acid (R08626, EC 2.6.1.-). Catalysed by branched-chain amino acid aminotransferase: BCAT1.

## Modules complete in this genome
Citrate cycle, second carbon oxidation, 2-oxoglutarate => oxaloacetate (M00011)
Pyruvate oxidation, pyruvate => acetyl-CoA (M00307)
